Cardiolipin Biosynthesis CL(20:0/20:4(5Z,8Z,11Z,14Z)/20:4(8Z,11Z,14Z,17Z)/22:0) (SMP0099961, PW100984)

Organism: Drosophila melanogaster
Category: Metabolite Pathway / Metabolic

Summary:
Cardiolipin (CL) is an important component of the inner mitochondrial membrane where it constitutes about 20% of the total lipid composition. It is essential for the optimal function of numerous enzymes that are involved in mitochondrial energy metabolism (Wikipedia). Cardiolipin biosynthesis occurs mainly in the mitochondria, but there also exists an alternative synthesis route for CDP-diacylglycerol that takes place in the endoplasmic reticulum. This second route may supplement this pathway. All membrane-localized enzymes are coloured dark green in the image. First, dihydroxyacetone phosphate (or glycerone phosphate) from glycolysis is used by the cytosolic enzyme glycerol-3-phosphate dehydrogenase [NAD(+)] to synthesize sn-glycerol 3-phosphate. Second, the mitochondrial outer membrane enzyme glycerol-3-phosphate acyltransferase esterifies an acyl-group to the sn-1 position of sn-glycerol 3-phosphate to form 1-acyl-sn-glycerol 3-phosphate (lysophosphatidic acid or LPA). Third, the enzyme 1-acyl-sn-glycerol-3-phosphate acyltransferase converts LPA into phosphatidic acid (PA or 1,2-diacyl-sn-glycerol 3-phosphate) by esterifying an acyl-group to the sn-2 position of the glycerol backbone. PA is then transferred to the inner mitochondrial membrane to continue cardiolipin synthesis. Fourth, magnesium-dependent phosphatidate cytidylyltransferase catalyzes the conversion of PA into CDP-diacylglycerol. Fifth, CDP-diacylglycerol--glycerol-3-phosphate 3-phosphatidyltransferase synthesizes phosphatidylglycerophosphate (PGP). Sixth, phosphatidylglycerophosphatase and protein-tyrosine phosphatase dephosphorylates PGP to form phosphatidylglycerol (PG). Last, cardiolipin synthase catalyzes the synthesis of cardiolipin by transferring a phosphatidyl group from a second CDP-diacylglycerol to PG. It requires a divalent metal cation cofactor.

Proteins:
Phosphatidate cytidylyltransferase (CdsA-RA, B6IDT4); BcDNA.GH07066 (mino, Q9Y137); 1-acyl-sn-glycerol-3-phosphate acyltransferase (Agpat1, Q9VYJ4); Glycerol-3-phosphate dehydrogenase [NAD(+)], cytoplasmic (Gpdh, Q9VML0); CDP-diacylglycerol--glycerol-3-phosphate 3-phosphatidyltransferase (PL D, Q9VE36); Phosphatidylglycerophosphatase and protein-tyrosine phosphatase 1 (PTPMT1, Q9VCI6); Probable cardiolipin synthase (CMP-forming) (CLS, Q9VBN4)

Metabolites:
Arachidonyl-CoA; CDP-DG(20:0/20:4(5Z,8Z,11Z,14Z)); CDP-DG(20:4(8Z,11Z,14Z,17Z)/22:0); CL(20:0/20:4(5Z,8Z,11Z,14Z)/20:4(8Z,11Z,14Z,17Z)/22:0); Coenzyme A; Cytidine monophosphate; Cytidine triphosphate; Dihydroxyacetone phosphate; Eicosanoyl-CoA; Glycerol 3-phosphate; Hydrogen Ion; LPA(20:0/0:0); NAD; NADH; PA(20:0/20:4(5Z,8Z,11Z,14Z)); PG(20:0/20:4(5Z,8Z,11Z,14Z)); PGP(20:0/20:4(5Z,8Z,11Z,14Z)); Phosphate; Pyrophosphate; Water

Reactions:
1. NADH + Dihydroxyacetone phosphate + Hydrogen Ion => NAD + Glycerol 3-phosphate; catalyst: Glycerol-3-phosphate dehydrogenase [NAD(+)], cytoplasmic (Gpdh)
2. Eicosanoyl-CoA + Glycerol 3-phosphate => Coenzyme A + LPA(20:0/0:0); catalyst: BcDNA.GH07066 (mino)
3. LPA(20:0/0:0) + Arachidonyl-CoA => Coenzyme A + PA(20:0/20:4(5Z,8Z,11Z,14Z)); catalyst: 1-acyl-sn-glycerol-3-phosphate acyltransferase (Agpat1)
4. Transport: PA(20:0/20:4(5Z,8Z,11Z,14Z)) [Mitochondrial Outer Membrane] => PA(20:0/20:4(5Z,8Z,11Z,14Z)) [Mitochondrial Inner Membrane]
5. PA(20:0/20:4(5Z,8Z,11Z,14Z)) + Cytidine triphosphate => Pyrophosphate + CDP-DG(20:0/20:4(5Z,8Z,11Z,14Z)); catalyst: Phosphatidate cytidylyltransferase (CdsA-RA); EC 2.7.7.41
6. CDP-DG(20:0/20:4(5Z,8Z,11Z,14Z)) + Glycerol 3-phosphate => Cytidine monophosphate + PGP(20:0/20:4(5Z,8Z,11Z,14Z)); catalyst: CDP-diacylglycerol--glycerol-3-phosphate 3-phosphatidyltransferase (PL D); EC 2.7.8.5
7. Water + PGP(20:0/20:4(5Z,8Z,11Z,14Z)) => PG(20:0/20:4(5Z,8Z,11Z,14Z)) + Phosphate; catalyst: Phosphatidylglycerophosphatase and protein-tyrosine phosphatase 1 (PTPMT1)
8. CDP-DG(20:4(8Z,11Z,14Z,17Z)/22:0) + PG(20:0/20:4(5Z,8Z,11Z,14Z)) => Cytidine monophosphate + CL(20:0/20:4(5Z,8Z,11Z,14Z)/20:4(8Z,11Z,14Z,17Z)/22:0); catalyst: Probable cardiolipin synthase (CMP-forming) (CLS)

Linked pathways:
Glycolysis via Dihydroxyacetone phosphate

References:
PMID 21676256, PMID 22409430, PMID 21985965, PMID 10731132, PMID 12537568, PMID 12537572